AGORA2 Escherichia coli KTE210: Vitamin B12 metabolism
Organism: Escherichia coli KTE210
22 reactions and 16 genes.

reaction | equation | compartment | EC | gene rule | PMID
adenosylcobinamide amidohydrolase | adenosyl-cobyric acid + 1-Aminopropan-2-ol ⇌ Adenosyl cobinamide + Water | cytosol | 3.5.1.90 | WP_001307158.1 | -
Adenosyl cobinamide kinase | Adenosyl cobinamide + ATP → Adenosyl cobinamide phosphate + ADP + proton | cytosol | 2.7.1.156 | A15U_RS10325 or (A15U_RS19820 or WP_000951778.1) | -
Adenosyl cobinamide phosphate guanyltransferase | Adenosyl cobinamide phosphate + GTP + proton → Adenosine-GDP-cobinamide + Diphosphate | cytosol | 2.7.1.156 | 1181756.3.2496_35.peg | -
Adenosylcobalamin 5-phosphate synthase | Adenosine-GDP-cobinamide + N1-(alpha-D-ribosyl)-5,6-dimethylbenzimidazole → Adenosylcobalamin + GMP + proton | cytosol | 3.1.3.73 | 1181756.3.2495_37.peg | -
cob(I)alamin adenosyltransferase | ATP + Cob(I)alamin + proton ⇌ Adenosylcobalamin + triphosphate(5-) | cytosol | 2.5.1.17 | - | -
Cobinamide adenyltransferase | ATP + Cobinamide + proton ⇌ Adenosyl cobinamide + triphosphate(5-) | cytosol | 2.5.1.17 | A15U_RS13525 | -
Adenosyl cobinamide kinase (GTP) | Adenosyl cobinamide + GTP → Adenosyl cobinamide phosphate + GDP + proton | cytosol | 2.7.1.156 | A15U_RS10325 or (A15U_RS19820 or WP_000951778.1) | -
adenosylcobinamide-phosphate synthase | adenosyl-cobyric acid + 1-Aminopropan-2-ol + ATP → Adenosyl cobinamide + ADP + proton + hydrogenphosphate | cytosol | 6.3.1.10 | 1181756.3.1691.peg | -
adenosylcobinamide-phosphate synthase | adenosyl-cobyric acid + D-1-Aminopropan-2-ol O-phosphate + ATP → Adenosyl cobinamide phosphate + ADP + proton + hydrogenphosphate | cytosol | 6.3.1.10 | 1181756.3.1691.peg | -
NADH cobIIalamin oxidoreductase | 2 Cob(I)alamin + proton + Nicotinamide adenine dinucleotide ⇌ 2 Cob(II)alamin + Nicotinamide adenine dinucleotide - reduced | cytosol | 1.16.1.4 | A15U_RS10230 | -
precorrin-4 C11-methyltransferase | S-Adenosyl-L-methionine + cobalt-precorrin 4 → S-Adenosyl-L-homocysteine + cobalt-precorrin 5 + proton | cytosol | 2.1.1.133 | - | -
S adenosyl L methionine precorrin 1 C methyltransferase | S-Adenosyl-L-methionine + Precorrin 1 ⇌ S-Adenosyl-L-homocysteine + dihydrosirohydrochlorin | cytosol | - | A15U_RS03545 | -
S adenosyl L methionine uroporphyrinogen III C methyltransferase | S-Adenosyl-L-methionine + Uroporphyrinogen III ⇌ S-Adenosyl-L-homocysteine + proton + Precorrin 1 | cytosol | - | A15U_RS03545 | -
sirohydrochlorin dehydrogenase (NAD) | dihydrosirohydrochlorin + Nicotinamide adenine dinucleotide → proton + Nicotinamide adenine dinucleotide - reduced + sirohydrochlorin | cytosol | 1.3.1.76, 2.1.1.107 | 1181756.3.3909_1.peg or 1181756.3.3909_1.peg | -
sirohydrochlorin ferrochelatase | Fe2+ + sirohydrochlorin → 3 proton + Siroheme | cytosol | 2.1.1.107, 1.3.1.76, 4.99.1.4 | A15U_RS03545 | -
precorrin-5 C1-methyltransferase | S-Adenosyl-L-methionine + cobalt-precorrin 5 + Water → Acetaldehyde + S-Adenosyl-L-homocysteine + cobalt-precorrin 6 + proton | cytosol | 2.1.1.- | - | -
Oxygen Independent coproporphyrinogen-III oxidase | 2 S-Adenosyl-L-methionine + Coproporphyrinogen III → 2 Carbon dioxide + 2 5-Deoxyadenosine + 2 L-methionine + Protoporphyrinogen IX | cytosol | 1.3.99.22 | A15U_RS00625 | -
protoporphyrinogen oxidase (anaerobic) | 3 Fumarate + Protoporphyrinogen IX → Protoporphyrin + 3 Succinate | cytosol | 1.3.3.4 | A15U_RS00700 | -
cob(II)yrinic acid a,c-diamide reductase | 2 Cob(II)yrinate a,c diamide + Nicotinamide adenine dinucleotide - reduced → 2 Cob(I)yrinate a,c diamide + proton + Nicotinamide adenine dinucleotide | cytosol | 1.16.8.1 | - | -
cob(I)yrinic acid a,c-diamide adenosyltransferase | ATP + Cob(I)yrinate a,c diamide + proton → Adenosyl cobyrinate diamide + triphosphate(5-) | cytosol | 2.5.1.17 | 1181756.3.1838_29.peg or 1181756.3.2512_30.peg | -
L threonine kinase | ATP + L-threonine → ADP + proton + L-Threonine O-3-phosphate | cytosol | 2.7.1.177 | - | -
alpha-ribazole 5-phosphate phosphatase | N1-(5-Phospho-alpha-D-ribosyl)-5,6-dimethylbenzimidazole + Water → hydrogenphosphate + N1-(alpha-D-ribosyl)-5,6-dimethylbenzimidazole | cytosol | 3.1.3.- | A15U_RS16690 | -

Genes: 1181756.3.2496_35.peg, WP_001307158.1, 1181756.3.1691.peg, A15U_RS10325, A15U_RS19820, WP_000951778.1, 1181756.3.2495_37.peg, A15U_RS13525, A15U_RS10230, A15U_RS00625, 1181756.3.1838_29.peg, 1181756.3.2512_30.peg, A15U_RS03545, A15U_RS00700, A15U_RS16690, 1181756.3.3909_1.peg